One subsystem of YL45 (AGStecher/OMM12-Resource), a genome-scale metabolic model of Turicimonas muris: 25 reactions and 1 gene.

1. 2,5-dioxopentanoate:NADP+ 5-oxidoreductase, EC 1.2.1.3, 1.1.1.70
   H2O + NADP + 2,5-Dioxopentanoate ⇌ 2 H+ + 2-Oxoglutarate + NADPH  (cytosol)
   Genes: QQQ96963_1

2. Acetaldehyde:NAD+ oxidoreductase, EC 1.2.1.3, 1.1.1.70
   H2O + NAD + Acetaldehyde → 2 H+ + NADH + Acetate  (cytosol)
   Genes: QQQ96963_1

3. 3-aminopropanal:NAD+ oxidoreductase, EC 1.2.1.3, 1.1.1.70
   2 H+ + NADH + beta-Alanine ⇌ H2O + NAD + 3-Aminopropanal  (cytosol)
   Genes: QQQ96963_1

4. D-Glyceraldehyde:NAD+ oxidoreductase, EC 1.2.1.3, 1.1.1.70
   H2O + NAD + D-Glyceraldehyde → 2 H+ + NADH + Glycerate  (cytosol)
   Genes: QQQ96963_1

5. 4-Aminobutyraldehyde:NAD+ oxidoreductase, EC 1.2.1.3, 1.1.1.70
   H2O + NADP + 4-Aminobutanal → 2 H+ + NADPH + GABA  (cytosol)
   Genes: QQQ96963_1

6. 4-aminobutanal:NAD+ 1-oxidoreductase, EC 1.2.1.3, 1.1.1.70
   H2O + NAD + 4-Aminobutanal → 2 H+ + NADH + GABA  (cytosol)
   Genes: QQQ96963_1

7. Indole-3-acetaldehyde:NAD+ oxidoreductase, EC 1.2.1.3, 1.1.1.70
   H2O + NAD + Indoleacetaldehyde ⇌ 2 H+ + NADH + Indoleacetate  (cytosol)
   Genes: QQQ96963_1

8. 2-Propyn-1-al:NAD+ oxidoreductase, EC 1.2.1.3, 1.1.1.70
   H2O + NAD + 2-Propyn-1-al ⇌ 2 H+ + NADH + Propynoate  (cytosol)
   Genes: QQQ96963_1

9. D-Glucuronolactone:NAD+ oxidoreductase, EC 1.2.1.3, 1.1.1.70
   2 H2O + NAD + Glucurone → 3 H+ + NADH + D-Glucarate  (cytosol)
   Genes: QQQ96963_1

10. 4-Trimethylammoniobutanal:NAD+ 1-oxidoreductase, EC 1.2.1.3, 1.1.1.70
   H2O + NAD + 4-Trimethylammoniobutanal ⇌ 2 H+ + NADH + gamma-butyrobetaine  (cytosol)
   Genes: QQQ96963_1

11. 3,4-Dihydroxyphenylacetaldehyde:NAD+ oxidoreductase, EC 1.2.1.3, 1.1.1.70
   H2O + NAD + Protocatechuatealdehyde ⇌ 2 H+ + NADH + Homoprotocatechuate  (cytosol)
   Genes: QQQ96963_1

12. (S)-Methylmalonate semialdehyde:NAD+ oxidoreductase, EC 1.2.1.3, 1.1.1.70
   H2O + NAD + 3-Oxo-2-methylpropanoate ⇌ 2 H+ + NADH + Methylmalonate  (cytosol)
   Genes: QQQ96963_1

13. Imidazole acetaldehyde:NAD+ oxidoreductase, EC 1.2.1.3, 1.1.1.70
   H2O + NAD + Imidazole acetaldehyde ⇌ 2 H+ + NADH + 4-Imidazoleacetate  (cytosol)
   Genes: QQQ96963_1

14. 3alpha,7alpha-Dihydroxy-5beta-cholestan-26-al:NAD+ oxidoreductase, EC 1.2.1.3, 1.1.1.70
   H2O + NAD + 3alpha,7alpha-Dihydroxy-5beta-cholestan-26-al ⇌ 2 H+ + NADH + 3alpha,7alpha-Dihydroxy-5beta-cholestanate  (cytosol)
   Genes: QQQ96963_1

15. 3,4-Dihydroxymandelaldehyde:NAD+ oxidoreductase, EC 1.2.1.3, 1.1.1.70
   H2O + NAD + 3,4-Dihydroxymandelaldehyde ⇌ 2 H+ + NADH + Dihydroxymandelic acid  (cytosol)
   Genes: QQQ96963_1

16. 3-Methoxy-4-hydroxyphenylglycolaldehyde:NAD+ oxidoreductase, EC 1.2.1.3, 1.1.1.70
   H2O + NAD + 3-Methoxy-4-hydroxyphenylglycolaldehyde ⇌ 2 H+ + NADH + Vanillylmandelic acid  (cytosol)
   Genes: QQQ96963_1

17. 5-Hydroxyindoleacetaldehyde:NAD+ oxidoreductase, EC 1.2.1.3, 1.1.1.70
   H2O + NAD + 5-Hydroxyindoleacetaldehyde ⇌ 2 H+ + NADH + 5-Hydroxyindoleacetate  (cytosol)
   Genes: QQQ96963_1

18. N4-Acetylaminobutanal:NAD+ oxidoreductase, EC 1.2.1.3, 1.1.1.70
   H2O + NAD + N4-Acetylaminobutanal ⇌ 2 H+ + NADH + 4-Acetamidobutanoate  (cytosol)
   Genes: QQQ96963_1

19. Chloroacetaldehyde:NAD+ oxidoreductase, EC 1.2.1.3, 1.1.1.70
   H2O + NAD + 2-Chloroethanal ⇌ 2 H+ + NADH + Chloroacetic acid  (cytosol)
   Genes: QQQ96963_1

20. Aldehyde:NAD+ oxidoreductase, EC 1.2.1.3, 1.1.1.70
   H2O + NAD + Perillaldehyde ⇌ 2 H+ + NADH + Perillic acid  (cytosol)
   Genes: QQQ96963_1

21. 1-octanal dehydrogenase (NAD+), EC 1.2.1.3, 1.1.1.70
   H2O + NAD + octanal ⇌ 2 H+ + NADH + octanoate  (cytosol)
   Genes: QQQ96963_1

22. fatty aldehyde dehydrogenase, EC 1.2.1.3, 1.1.1.70
   H2O + NAD + 1-Octanal ⇌ 2 H+ + NADH + octanoate  (cytosol)
   Genes: QQQ96963_1

23. aldehyde dehydrogenase, putative / antiquitin, putative, EC 1.2.1.3, 1.1.1.70
   H2O + NADP + Acetaldehyde → 2 H+ + NADPH + Acetate  (cytosol)
   Genes: QQQ96963_1

24. 3-Butyn-1-al:NAD+ oxidoreductase, EC 1.2.1.3, 1.1.1.70
   H2O + NAD + 3-Butyn-1-al ⇌ 2 H+ + NADH + 3-Butynoate  (cytosol)
   Genes: QQQ96963_1

25. ALDEHYDE DEHYDROGENASE, EC 1.2.1.3, 1.1.1.70
   H2O + NAD + 2-Oxopropanal → 2 H+ + Pyruvate + NADH  (cytosol)
   Genes: QQQ96963_1

Subsystem: alkane oxidation